One subsystem of CL_bin_11_pep (JianfengLiu1/Biohydrogen_GEMs_iMeta), a genome-scale metabolic model of an organism or community that the file does not name: 2 reactions.
The model file names no subsystems; reactions are grouped by the subsystem or pathway that their identifiers have in BiGG, VMH, KEGG or MetaCyc, so a group may be only a fragment of its pathway.

Boundary reactions, cytosol, leaves the system: Isobutyric acid.
Boundary reactions, extracellular space, both ways: Thiamin.

Subsystem: Transport of unknown mechanism